A KEGG organism pathway
Organism: Ralstonia solanacearum PSI07 (Prokaryotes > Bacteria > Betaproteobacteria > Ralstonia) (part 4 of 10)
Projected from a reference pathway through KEGG orthologs, so not all of it need apply to this organism.

## Reaction sequence 40
4) 3-Deoxy-D-manno-octulosonate <=> CMP-3-deoxy-D-manno-octulosonate. CTP + 3-Deoxy-D-manno-octulosonate <=> Diphosphate + CMP-3-deoxy-D-manno-octulosonate (R03351, EC 2.7.7.38). Catalysed by 3-deoxy-manno-octulosonate cytidylyltransferase (CMP-KDO synthetase): kdsB (RPSI07_0932).

## Reaction sequence 41 (genes listed for only part of it)
1) L-Histidine <=> Urocanate. L-Histidine <=> Urocanate + Ammonia (R01168, EC 4.3.1.3). Catalysed by histidine ammonia-lyase: hutH (RPSI07_0871).
2) Urocanate <=> 4-Imidazolone-5-propanoate. 4-Imidazolone-5-propanoate <=> Urocanate + H2O (R02914, EC 4.2.1.49). Catalysed by urocanate hydratase: hutU (RPSI07_0870).
3) 4-Imidazolone-5-propanoate <=> N-Formimino-L-glutamate. 4-Imidazolone-5-propanoate + H2O <=> N-Formimino-L-glutamate (R02288, EC 3.5.2.7). Catalysed by imidazolonepropionase: hutI (RPSI07_0873).
4) N-Formimino-L-glutamate <=> N-Formyl-L-glutamate. Reaction R02286. No gene is listed for this step.
5) N-Formyl-L-glutamate <=> L-Glutamate. Reaction R00525. No gene is listed for this step.
* Alternative to steps 4-5: N-Formimino-L-glutamate <=> L-Glutamate. N-Formimino-L-glutamate + H2O <=> L-Glutamate + Formamide (R02285, EC 3.5.3.8). Catalysed by formiminoglutamase: hutG (RPSI07_0872).

## Reaction sequence 42
1) beta-D-Glucose 6-phosphate <=> D-Glucono-1,5-lactone 6-phosphate. beta-D-Glucose 6-phosphate + NADP+ <=> D-Glucono-1,5-lactone 6-phosphate + NADPH + H+ (R02736, EC 1.1.1.363, 1.1.1.49). Catalysed by glucose-6-phosphate 1-dehydrogenase: zwf (RPSI07_mp1663).
2) D-Glucono-1,5-lactone 6-phosphate <=> 6-Phospho-D-gluconate. D-Glucono-1,5-lactone 6-phosphate + H2O <=> 6-Phospho-D-gluconate (R02035, EC 3.1.1.31). Catalysed by 6-phosphogluconolactonase: pgl (RPSI07_mp1662); 6-phosphogluconolactonase: RPSI07_3329, RPSI07_mp0131.
3) 6-Phospho-D-gluconate <=> 2-Dehydro-3-deoxy-6-phospho-D-gluconate. 6-Phospho-D-gluconate <=> 2-Dehydro-3-deoxy-6-phospho-D-gluconate + H2O (R02036, EC 4.2.1.12). Catalysed by phosphogluconate dehydratase: edd (RPSI07_mp1664).
4) 2-Dehydro-3-deoxy-6-phospho-D-gluconate <=> D-Glyceraldehyde 3-phosphate + Pyruvate (R05605, EC 4.1.2.14). Catalysed by 2-dehydro-3-deoxyphosphogluconate aldolase / (4S)-4-hydroxy-2-oxoglutarate aldolase: RPSI07_mp1220.

## Reaction sequence 43
1) Glycine + Lipoylprotein <=> [Protein]-S8-aminomethyldihydrolipoyllysine + CO2 (R03425, EC 1.4.4.2). Catalysed by glycine cleavage system P protein (glycine dehydrogenase): gcvP (RPSI07_0150).
2) [Protein]-S8-aminomethyldihydrolipoyllysine + Tetrahydrofolate <=> Dihydrolipoylprotein + 5,10-Methylenetetrahydrofolate + Ammonia (R04125, EC 2.1.2.10). Catalysed by glycine cleavage system T protein (aminomethyltransferase): gcvT (RPSI07_0152).
3) Dihydrolipoylprotein <=> Lipoylprotein. Dihydrolipoylprotein + NAD+ <=> Lipoylprotein + NADH + H+ (R03815, EC 1.8.1.4). Catalysed by dihydrolipoyl dehydrogenase: pdhL, lpdA.
4) From the substrate of step 2: Glycine + Tetrahydrofolate <=> Ammonia + 5,10-Methylenetetrahydrofolate. Glycine + Tetrahydrofolate + NAD+ <=> 5,10-Methylenetetrahydrofolate + Ammonia + CO2 + NADH + H+ (R01221, EC 1.4.1.27). Catalysed by glycine cleavage system P protein (glycine dehydrogenase): gcvP; dihydrolipoyl dehydrogenase: pdhL, lpdA; glycine cleavage system T protein (aminomethyltransferase): gcvT; glycine cleavage system H protein: gcvH (RPSI07_0151).

## Reaction sequence 44
1) Catechol <=> cis,cis-Muconate. Catechol + Oxygen <=> cis,cis-Muconate (R00817, EC 1.13.11.1). Catalysed by catechol 1,2-dioxygenase: catA (RPSI07_1888).
2) cis,cis-Muconate <=> (S)-5-Oxo-2,5-dihydrofuran-2-acetate (R06989, EC 5.5.1.1). Catalysed by muconate cycloisomerase: catB (RPSI07_1890).
3) (S)-5-Oxo-2,5-dihydrofuran-2-acetate <=> 2-Oxo-2,3-dihydrofuran-5-acetate (R06990, EC 5.3.3.4). Catalysed by muconolactone D-isomerase: catC (RPSI07_1889).
4) 2-Oxo-2,3-dihydrofuran-5-acetate <=> 3-Oxoadipate. 2-Oxo-2,3-dihydrofuran-5-acetate + H2O <=> 3-Oxoadipate (R02991, EC 3.1.1.24). Catalysed by 3-oxoadipate enol-lactonase: pcaD (RPSI07_1172), RPSI07_3114.

## Reaction sequence 45
1) 3-Methyl-2-oxobutanoic acid + Acetyl-CoA <=> alpha-Isopropylmalate. alpha-Isopropylmalate + CoA <=> Acetyl-CoA + 3-Methyl-2-oxobutanoic acid + H2O (R01213, EC 2.3.3.13). Catalysed by 2-isopropylmalate synthase: leuA (RPSI07_1358), leuA (RPSI07_mp0300).
2) alpha-Isopropylmalate => (2R,3S)-3-Isopropylmalate. alpha-Isopropylmalate <=> 2-Isopropylmaleate + H2O (R03968, EC 4.2.1.33). Catalysed by 3-isopropylmalate/(R)-2-methylmalate dehydratase large subunit: leuC (RPSI07_1439); 3-isopropylmalate/(R)-2-methylmalate dehydratase small subunit: leuD (RPSI07_1440). Then: (2R,3S)-3-Isopropylmalate <=> 2-Isopropylmaleate + H2O (R04001, EC 4.2.1.33). Catalysed by 3-isopropylmalate/(R)-2-methylmalate dehydratase large subunit: leuC; 3-isopropylmalate/(R)-2-methylmalate dehydratase small subunit: leuD.
3) (2R,3S)-3-Isopropylmalate <=> 4-Methyl-2-oxopentanoate. (2R,3S)-3-Isopropylmalate + NAD+ <=> (2S)-2-Isopropyl-3-oxosuccinate + NADH + H+ (R04426, EC 1.1.1.85). Catalysed by 3-isopropylmalate dehydrogenase: leuB (RPSI07_1441). Then: 4-Methyl-2-oxopentanoate + CO2 <=> (2S)-2-Isopropyl-3-oxosuccinate (R01652). Non-enzymatic.

## Reaction sequence 46 (genes listed for only part of it)
1) Acetyl-CoA <=> Malonyl-CoA. ATP + Acetyl-CoA + HCO3- <=> ADP + Orthophosphate + Malonyl-CoA (R00742, EC 6.4.1.2). Catalysed by acetyl-CoA carboxylase, biotin carboxylase subunit: accC (RPSI07_0722), accC (RPSI07_mp0638); acetyl-CoA carboxylase carboxyl transferase subunit alpha: accA (RPSI07_2208); acetyl-CoA carboxylase carboxyl transferase subunit beta: accD (RPSI07_1449); acetyl-CoA carboxylase biotin carboxyl carrier protein: accB (RPSI07_0723), accB (RPSI07_mp0637), RPSI07_mp0641.
2) Malonyl-CoA <=> Malonyl-[acyl-carrier protein]. Malonyl-CoA + Acyl-carrier protein <=> CoA + Malonyl-[acyl-carrier protein] (R01626, EC 2.3.1.39). Catalysed by [acyl-carrier-protein] S-malonyltransferase: fabD (RPSI07_2342).
3) From the substrate of step 1: Acetyl-CoA <=> Acetyl-[acyl-carrier protein]. Reaction R01624. No gene is listed for this step.
4) Acetyl-[acyl-carrier protein] + Malonyl-[acyl-carrier protein] <=> Acetoacetyl-[acp]. Reaction R04355 (RPSI07_2274, RPSI07_2944, fabF), as in step 1 of reaction sequence 1.
* Alternative to steps 3-4: Acetyl-CoA + Malonyl-[acyl-carrier protein] <=> Acetoacetyl-[acp]. Acetyl-CoA + Malonyl-[acyl-carrier protein] <=> Acetoacetyl-[acp] + CoA + CO2 (R10707, EC 2.3.1.180). Catalysed by 3-oxoacyl-[acyl-carrier-protein] synthase III: fabH (RPSI07_2343), RPSI07_mp0711.

## Reaction sequence 47
1) D-Glucose 1-phosphate <=> dTDP-glucose. dTTP + D-Glucose 1-phosphate <=> Diphosphate + dTDP-glucose (R02328, EC 2.7.7.24). Catalysed by glucose-1-phosphate thymidylyltransferase: rfbA (RPSI07_2667).
2) dTDP-glucose <=> dTDP-4-oxo-6-deoxy-D-glucose. dTDP-glucose <=> dTDP-4-oxo-6-deoxy-D-glucose + H2O (R06513, EC 4.2.1.46). Catalysed by dTDP-glucose 4,6-dehydratase: rfbB (RPSI07_2669).
3) dTDP-4-oxo-6-deoxy-D-glucose <=> dTDP-4-dehydro-beta-L-rhamnose (R06514, EC 5.1.3.13). Catalysed by dTDP-4-dehydrorhamnose 3,5-epimerase: rfbC (RPSI07_2666).
4) dTDP-4-dehydro-beta-L-rhamnose <=> dTDP-L-rhamnose. dTDP-L-rhamnose + NADP+ <=> dTDP-4-dehydro-beta-L-rhamnose + NADPH + H+ (R02777, EC 1.1.1.133). Catalysed by dTDP-4-dehydrorhamnose reductase: rfbD (RPSI07_2668).

## Reaction sequence 48
1) Octanoyl-[acp] <=> [Lipoyl-carrier protein E2]-N6-octanoyl-L-lysine. Octanoyl-[acp] + Lipoyl-carrier protein E2 <=> [Lipoyl-carrier protein E2]-N6-octanoyl-L-lysine + Acyl-carrier protein (R12427, EC 2.3.1.181). Catalysed by lipoyl(octanoyl) transferase: lipB (RPSI07_3087).
2) [Lipoyl-carrier protein E2]-N6-octanoyl-L-lysine <=> Enzyme N6-(dihydrolipoyl)lysine. [Lipoyl-carrier protein E2]-N6-octanoyl-L-lysine + [Fe-S] cluster scaffold protein carrying a [4Fe-4S]2+ cluster + 2 S-Adenosyl-L-methionine + 2 Reduced [2Fe-2S] ferredoxin + 8 H+ <=> Enzyme N6-(dihydrolipoyl)lysine + [Fe-S] cluster scaffold protein + 2 Hydrogen sulfide + 4 Fe2+ + 2 L-Methionine + 2 5'-Deoxyadenosine + 2 Oxidized [2Fe-2S] ferredoxin (R12423, EC 2.8.1.8). Catalysed by lipoyl synthase: lipA (RPSI07_3088).
3) From the substrate of step 1: Octanoyl-[acp] <=> [Glycine cleavage system H]-N6-octanoyl-L-lysine. Octanoyl-[acp] + Glycine cleavage system H <=> [Glycine cleavage system H]-N6-octanoyl-L-lysine + Acyl-carrier protein (R12428, EC 2.3.1.181). Catalysed by lipoyl(octanoyl) transferase: lipB.
4) [Glycine cleavage system H]-N6-octanoyl-L-lysine <=> Dihydrolipoylprotein. [Glycine cleavage system H]-N6-octanoyl-L-lysine + [Fe-S] cluster scaffold protein carrying a [4Fe-4S]2+ cluster + 2 S-Adenosyl-L-methionine + 2 Reduced [2Fe-2S] ferredoxin + 8 H+ <=> Dihydrolipoylprotein + [Fe-S] cluster scaffold protein + 2 Hydrogen sulfide + 4 Fe2+ + 2 L-Methionine + 2 5'-Deoxyadenosine + 2 Oxidized [2Fe-2S] ferredoxin (R12424, EC 2.8.1.8). Catalysed by lipoyl synthase: lipA.

## Reaction sequence 49
1) GMP <=> Guanosine. GMP + H2O <=> Guanosine + Orthophosphate (R01227, EC 3.1.3.5). Catalysed by 5'/3'-nucleotidase: surE.
2) Guanosine <=> Guanine. Guanosine + Orthophosphate <=> Guanine + alpha-D-Ribose 1-phosphate (R02147, EC 2.4.2.1). Catalysed by purine-nucleoside/S-methyl-5'-thioadenosine phosphorylase / adenosine deaminase: RPSI07_1722; purine/pyrimidine-nucleoside phosphorylase: RPSI07_0915.
3) Guanine <=> Xanthine. Guanine + H2O <=> Xanthine + Ammonia (R01676, EC 3.5.4.3). Catalysed by guanine deaminase: guaD (RPSI07_1330).
4) Xanthine <=> Urate. Reaction R02103 (xdhA, xdhB), as in step 1 of reaction sequence 26.

## Reaction sequence 50
1) 1,6-Anhydro-N-acetyl-beta-muramate <=> N-Acetylmuramic acid 6-phosphate. ATP + 1,6-Anhydro-N-acetyl-beta-muramate + H2O <=> ADP + N-Acetylmuramic acid 6-phosphate (R12755, EC 2.7.1.170). Catalysed by anhydro-N-acetylmuramic acid kinase: anmK (RPSI07_2872).
2) N-Acetylmuramic acid 6-phosphate <=> N-Acetylmuramate. N-Acetylmuramic acid 6-phosphate + H2O <=> N-Acetylmuramate + Orthophosphate (R11785, EC 3.1.3.105). Catalysed by N-acetyl-D-muramate 6-phosphate phosphatase: gph (RPSI07_2487).
3) N-Acetylmuramate <=> N-Acetylmuramic acid alpha-1-phosphate. N-Acetylmuramate + ATP <=> N-Acetylmuramic acid alpha-1-phosphate + ADP (R11024, EC 2.7.1.221). Catalysed by N-acetylmuramate 1-kinase: RPSI07_2850.
4) N-Acetylmuramic acid alpha-1-phosphate <=> UDP-N-acetylmuramate. N-Acetylmuramic acid alpha-1-phosphate + UTP <=> UDP-N-acetylmuramate + Diphosphate (R11025, EC 2.7.7.99). Catalysed by N-acetyl-alpha-D-muramate 1-phosphate uridylyltransferase: RPSI07_2853.

## Reaction sequence 51
1) 3-Phospho-D-glycerate <=> 3-Phosphonooxypyruvate. 3-Phospho-D-glycerate + NAD+ <=> 3-Phosphonooxypyruvate + NADH + H+ (R01513, EC 1.1.1.95). Catalysed by D-3-phosphoglycerate dehydrogenase / 2-oxoglutarate reductase: serA (RPSI07_3364).
2) 3-Phosphonooxypyruvate <=> O-Phospho-L-serine. O-Phospho-L-serine + 2-Oxoglutarate <=> 3-Phosphonooxypyruvate + L-Glutamate (R04173, EC 2.6.1.52). Catalysed by phosphoserine aminotransferase: serC (RPSI07_2481).
3) O-Phospho-L-serine <=> L-Serine. O-Phospho-L-serine + H2O <=> L-Serine + Orthophosphate (R00582, EC 3.1.3.3). Catalysed by phosphoserine phosphatase: serB (RPSI07_1733).

## Reaction sequence 52
1) Chorismate <=> Prephenate (R01715, EC 5.4.99.5). Catalysed by chorismate mutase: RPSI07_mp0148; chorismate mutase / prephenate dehydratase: pheA (RPSI07_2480).
2) Prephenate <=> Phenylpyruvate. Prephenate <=> Phenylpyruvate + H2O + CO2 (R01373, EC 4.2.1.51, 4.2.1.91). Catalysed by cyclohexadienyl dehydratase: pheC (RPSI07_0954); chorismate mutase / prephenate dehydratase: pheA.
3) Phenylpyruvate <=> L-Phenylalanine. L-Phenylalanine + 2-Oxoglutarate <=> Phenylpyruvate + L-Glutamate (R00694, EC 2.6.1.1, 2.6.1.57, 2.6.1.9). Catalysed by aspartate aminotransferase: aatA; histidinol-phosphate aminotransferase: hisC; aromatic-amino-acid transaminase: aspC.

## Reaction sequence 53
1) L-Glutamate <=> L-Glutamyl 5-phosphate. ATP + L-Glutamate <=> ADP + L-Glutamyl 5-phosphate (R00239, EC 2.7.2.11). Catalysed by glutamate 5-kinase: proB (RPSI07_0688).
2) L-Glutamyl 5-phosphate <=> L-Glutamate 5-semialdehyde. L-Glutamate 5-semialdehyde + Orthophosphate + NADP+ <=> L-Glutamyl 5-phosphate + NADPH + H+ (R03313, EC 1.2.1.41). Catalysed by glutamate-5-semialdehyde dehydrogenase: proA (RPSI07_0769).
3) L-Glutamate 5-semialdehyde <=> (S)-1-Pyrroline-5-carboxylate. L-Glutamate 5-semialdehyde <=> (S)-1-Pyrroline-5-carboxylate + H2O (R03314). Non-enzymatic.
4) (S)-1-Pyrroline-5-carboxylate <=> L-Proline. L-Proline + NADP+ <=> (S)-1-Pyrroline-5-carboxylate + NADPH + H+ (R01251, EC 1.5.1.2). Catalysed by pyrroline-5-carboxylate reductase: proC (RPSI07_0828).

## Reaction sequence 54
1) alpha-D-Glucose <=> alpha-D-Glucose 6-phosphate. ATP + alpha-D-Glucose <=> ADP + alpha-D-Glucose 6-phosphate (R01786, EC 2.7.1.2). Catalysed by glucokinase: glk (RPSI07_mp1661).
2) alpha-D-Glucose 6-phosphate <=> D-Glucose 1-phosphate. D-Glucose 1-phosphate <=> alpha-D-Glucose 6-phosphate (R00959, EC 5.4.2.2). Catalysed by phosphomannomutase / phosphoglucomutase: cpsG (RPSI07_2659).
3) D-Glucose 1-phosphate <=> UDP-glucose. UTP + D-Glucose 1-phosphate <=> Diphosphate + UDP-glucose (R00289, EC 2.7.7.9). Catalysed by UTP--glucose-1-phosphate uridylyltransferase: galU (RPSI07_1185), galU (RPSI07_mp0007).

## Reaction sequence 55
1) Nitrate <=> Nitrite. Nitrite + Acceptor + H2O <=> Nitrate + Reduced acceptor (R00798, EC 1.7.99.-). Catalysed by nitrate reductase / nitrite oxidoreductase, alpha subunit: narG (RPSI07_mp1508); nitrate reductase / nitrite oxidoreductase, beta subunit: narH (RPSI07_mp1507); assimilatory nitrate reductase catalytic subunit: napA (RPSI07_mp1245); nitrate reductase gamma subunit: narI (RPSI07_mp1505). Alternatively: Nitrate + Hydroquinone <=> Nitrite + Quinone + H2O (R09497, EC 1.7.5.1). Catalysed by nitrate reductase / nitrite oxidoreductase, alpha subunit: narG; nitrate reductase / nitrite oxidoreductase, beta subunit: narH; nitrate reductase gamma subunit: narI.
2) Nitrite <=> Ammonia. Ammonia + 3 NAD+ + 2 H2O <=> Nitrite + 3 NADH + 3 H+ (R00787, EC 1.7.1.15, 1.7.1.4). Catalysed by nitrite reductase (NADH) large subunit: nirB (RPSI07_mp1248); nitrite reductase (NADH) small subunit: nirD (RPSI07_mp1247); nitrite reductase [NAD(P)H] large subunit: RPSI07_mp1246.

## Reaction sequence 56
1) Phosphatidate <=> CDP-diacylglycerol. CTP + Phosphatidate <=> Diphosphate + CDP-diacylglycerol (R01799, EC 2.7.7.41). Catalysed by phosphatidate cytidylyltransferase: RPSI07_1953.
2) CDP-diacylglycerol <=> Phosphatidylserine. CDP-diacylglycerol + L-Serine <=> CMP + Phosphatidylserine (R01800, EC 2.7.8.8). Catalysed by CDP-diacylglycerol---serine O-phosphatidyltransferase: pssA (RPSI07_1357).
3) Phosphatidylserine <=> Phosphatidylethanolamine. Phosphatidylserine <=> Phosphatidylethanolamine + CO2 (R02055, EC 4.1.1.65). Catalysed by phosphatidylserine decarboxylase: psd (RPSI07_1356).

## Reaction sequence 57
1) Carbamoyl phosphate + L-Ornithine <=> L-Citrulline. Carbamoyl phosphate + L-Ornithine <=> Orthophosphate + L-Citrulline (R01398, EC 2.1.3.3). Catalysed by ornithine carbamoyltransferase: argF (RPSI07_0913).
2) L-Citrulline + L-Aspartate <=> N-(L-Arginino)succinate. ATP + L-Citrulline + L-Aspartate <=> AMP + Diphosphate + N-(L-Arginino)succinate (R01954, EC 6.3.4.5). Catalysed by argininosuccinate synthase: argG (RPSI07_0914).
3) N-(L-Arginino)succinate <=> L-Arginine + Fumarate. N-(L-Arginino)succinate <=> Fumarate + L-Arginine (R01086, EC 4.3.2.1). Catalysed by argininosuccinate lyase: argH (RPSI07_1110).

## Reaction sequence 58
1) D-Fructose 6-phosphate <=> D-Mannose 6-phosphate. D-Mannose 6-phosphate <=> D-Fructose 6-phosphate (R00772, EC 5.3.1.8). Catalysed by mannose-1-phosphate guanylyltransferase / mannose-6-phosphate isomerase: cpsB (RPSI07_2503).
2) D-Mannose 6-phosphate <=> D-Mannose 1-phosphate (R01818, EC 5.4.2.8). Catalysed by phosphomannomutase / phosphoglucomutase: cpsG.
3) D-Mannose 1-phosphate <=> GDP-mannose. GTP + D-Mannose 1-phosphate <=> Diphosphate + GDP-mannose (R00885, EC 2.7.7.13). Catalysed by mannose-1-phosphate guanylyltransferase / mannose-6-phosphate isomerase: cpsB.

## Reaction sequence 59
1) GDP-mannose <=> GDP-4-dehydro-6-deoxy-D-mannose. GDP-mannose <=> GDP-4-dehydro-6-deoxy-D-mannose + H2O (R00888, EC 4.2.1.47). Catalysed by GDPmannose 4,6-dehydratase: gmd (RPSI07_2510).
2) GDP-4-dehydro-6-deoxy-D-mannose <=> GDP-6-deoxy-D-talose. GDP-6-deoxy-D-talose + NAD+ <=> GDP-4-dehydro-6-deoxy-D-mannose + NADH + H+ (R03396, EC 1.1.1.135). Catalysed by GDP-6-deoxy-D-talose 4-dehydrogenase: RPSI07_2511. Alternatively: GDP-6-deoxy-D-talose + NADP+ <=> GDP-4-dehydro-6-deoxy-D-mannose + NADPH + H+ (R03398, EC 1.1.1.135). Catalysed by GDP-6-deoxy-D-talose 4-dehydrogenase: RPSI07_2511.

## Reaction sequence 60
1) L-Serine <=> O-Acetyl-L-serine. L-Serine + Acetyl-CoA <=> O-Acetyl-L-serine + CoA (R00586, EC 2.3.1.30). Catalysed by serine O-acetyltransferase: cysE (RPSI07_2215).
2) O-Acetyl-L-serine + Hydrogen sulfide <=> L-Cysteine. O-Acetyl-L-serine + Hydrogen sulfide <=> L-Cysteine + Acetate (R00897, EC 2.5.1.47). Catalysed by cysteine synthase: cysK (RPSI07_mp0255).

## Reaction sequence 61
1) L-Glutamate <=> gamma-L-Glutamyl-L-cysteine. ATP + L-Glutamate + L-Cysteine <=> ADP + Orthophosphate + gamma-L-Glutamyl-L-cysteine (R00894, EC 6.3.2.2). Catalysed by glutamate---cysteine ligase: RPSI07_3065; glutamate---cysteine ligase / carboxylate-amine ligase: RPSI07_0145.
2) gamma-L-Glutamyl-L-cysteine <=> Glutathione. ATP + gamma-L-Glutamyl-L-cysteine + Glycine <=> ADP + Orthophosphate + Glutathione (R00497, EC 6.3.2.3). Catalysed by glutathione synthase: gshB (RPSI07_3064).

## Reaction sequence 62
1) Acetyl-CoA <=> Acetyl phosphate. Acetyl-CoA + Orthophosphate <=> CoA + Acetyl phosphate (R00230, EC 2.3.1.8). Catalysed by phosphate acetyltransferase: RPSI07_mp1365.
2) Acetyl phosphate <=> Acetate. ATP + Acetate <=> ADP + Acetyl phosphate (R00315, EC 2.7.2.1). Catalysed by acetate kinase: ackA (RPSI07_mp1366).

## Reaction sequence 63
1) Salicylate <=> 2,5-Dihydroxybenzoate. Salicylate + NADH + Oxygen + H+ <=> 2,5-Dihydroxybenzoate + NAD+ + H2O (R07709, EC 1.14.13.172). Catalysed by naphthalene 1,2-dioxygenase ferredoxin component: doxA (RPSI07_2303); naphthalene 1,2-dioxygenase ferredoxin reductase component: ndoR (RPSI07_2300); salicylate 5-hydroxylase large subunit: RPSI07_2301; salicylate 5-hydroxylase small subunit: RPSI07_2302. Alternatively: Salicylate + NADPH + Oxygen + H+ <=> 2,5-Dihydroxybenzoate + NADP+ + H2O (R07710, EC 1.14.13.172). Catalysed by naphthalene 1,2-dioxygenase ferredoxin component: doxA; naphthalene 1,2-dioxygenase ferredoxin reductase component: ndoR; salicylate 5-hydroxylase large subunit: RPSI07_2301; salicylate 5-hydroxylase small subunit: RPSI07_2302.

## Reaction sequence 64
1) L-Proline <=> (S)-1-Pyrroline-5-carboxylate. L-Proline + Quinone <=> (S)-1-Pyrroline-5-carboxylate + Hydroquinone (R01253, EC 1.5.5.2). Catalysed by RHH-type transcriptional regulator, proline utilization regulon repressor / proline dehydrogenase / delta 1-pyrroline-5-carboxylate dehydrogenase: putA (RPSI07_0142).
2) (S)-1-Pyrroline-5-carboxylate <=> L-Glutamate 5-semialdehyde. L-Glutamate 5-semialdehyde <=> (S)-1-Pyrroline-5-carboxylate + H2O (R03314). Non-enzymatic.
3) L-Glutamate 5-semialdehyde <=> L-Glutamate. L-Glutamate 5-semialdehyde + NADP+ + H2O <=> L-Glutamate + NADPH + H+ (R13148, EC 1.2.1.88). Catalysed by RHH-type transcriptional regulator, proline utilization regulon repressor / proline dehydrogenase / delta 1-pyrroline-5-carboxylate dehydrogenase: putA.

## Reaction sequence 65
1) UDP-N-acetyl-alpha-D-glucosamine <=> UDP-N-acetyl-D-mannosamine (R00420, EC 5.1.3.14). Catalysed by UDP-N-acetylglucosamine 2-epimerase (non-hydrolysing): wecB (RPSI07_mp0439), epsC (RPSI07_mp1011).
2) UDP-N-acetyl-D-mannosamine <=> UDP-N-acetyl-D-mannosaminouronate. UDP-N-acetyl-D-mannosamine + 2 NAD+ + H2O <=> UDP-N-acetyl-D-mannosaminouronate + 2 NADH + 2 H+ (R03317, EC 1.1.1.336). Catalysed by UDP-N-acetyl-D-mannosaminuronic acid dehydrogenase: epsD (RPSI07_mp1010).

## Reaction sequence 66 (genes listed for only part of it)
1) beta-D-Glucose 6-phosphate <=> D-Glucono-1,5-lactone 6-phosphate. Reaction R02736 (zwf), as in step 1 of reaction sequence 42. Alternatively: beta-D-Glucose 6-phosphate + NAD+ <=> D-Glucono-1,5-lactone 6-phosphate + NADH + H+ (R10907, EC 1.1.1.363). Catalysed by glucose-6-phosphate 1-dehydrogenase: zwf.
2) D-Glucono-1,5-lactone 6-phosphate <=> 6-Phospho-D-gluconate. Reaction R02035 (pgl, RPSI07_3329, RPSI07_mp0131), as in step 2 of reaction sequence 42.
3) 6-Phospho-D-gluconate <=> D-Ribulose 5-phosphate. Reaction R01528 or R10221. No gene is listed for this step.
4) D-Ribulose 5-phosphate <=> D-Xylulose 5-phosphate. Reaction R01529 (rpe), as in step 4 of reaction sequence 33.
5) From the product of step 3: D-Ribulose 5-phosphate <=> D-Ribose 5-phosphate. Reaction R01056 (rpiA), as in step 5 of reaction sequence 33.
6) D-Ribose 5-phosphate + D-Xylulose 5-phosphate <=> Sedoheptulose 7-phosphate + D-Glyceraldehyde 3-phosphate. Reaction R01641 (tktA), as in step 3 of reaction sequence 33.
7) Sedoheptulose 7-phosphate + D-Glyceraldehyde 3-phosphate <=> D-Erythrose 4-phosphate + D-Fructose 6-phosphate. Reaction R08575 (tal), as in step 2 of reaction sequence 33.
8) D-Erythrose 4-phosphate + D-Xylulose 5-phosphate <=> D-Fructose 6-phosphate + D-Glyceraldehyde 3-phosphate. Reaction R01067 (tktA), as in step 1 of reaction sequence 33.
9) D-Fructose 6-phosphate <=> alpha-D-Glucose 6-phosphate. alpha-D-Glucose 6-phosphate <=> D-Fructose 6-phosphate (R13199, EC 5.3.1.9). Catalysed by glucose-6-phosphate isomerase: pgi (RPSI07_1764).
10) alpha-D-Glucose 6-phosphate <=> beta-D-Glucose 6-phosphate (R02739, EC 5.3.1.9). Catalysed by glucose-6-phosphate isomerase: pgi.

## Reaction sequence 67 (genes listed for only part of it)
1) UDP-N-acetyl-alpha-D-glucosamine <=> UDP-3-O-(3-hydroxytetradecanoyl)-N-acetylglucosamine. (3R)-3-Hydroxytetradecanoyl-[acyl-carrier protein] + UDP-N-acetyl-alpha-D-glucosamine <=> Acyl-carrier protein + UDP-3-O-(3-hydroxytetradecanoyl)-N-acetylglucosamine (R04567, EC 2.3.1.129). Catalysed by UDP-N-acetylglucosamine acyltransferase: lpxA (RPSI07_1946).
2) UDP-3-O-(3-hydroxytetradecanoyl)-N-acetylglucosamine <=> UDP-3-O-(3-hydroxytetradecanoyl)-D-glucosamine. UDP-3-O-(3-hydroxytetradecanoyl)-N-acetylglucosamine + H2O <=> UDP-3-O-(3-hydroxytetradecanoyl)-D-glucosamine + Acetate (R04587, EC 3.5.1.108). Catalysed by UDP-3-O-[3-hydroxymyristoyl] N-acetylglucosamine deacetylase: lpxC (RPSI07_0670).
3) UDP-3-O-(3-hydroxytetradecanoyl)-D-glucosamine <=> UDP-2,3-bis(3-hydroxytetradecanoyl)glucosamine. UDP-3-O-(3-hydroxytetradecanoyl)-D-glucosamine + (3R)-3-Hydroxytetradecanoyl-[acyl-carrier protein] <=> UDP-2,3-bis(3-hydroxytetradecanoyl)glucosamine + Acyl-carrier protein (R04550, EC 2.3.1.191). Catalysed by UDP-3-O-[3-hydroxymyristoyl] glucosamine N-acyltransferase: lpxD (RPSI07_1948).
4) UDP-2,3-bis(3-hydroxytetradecanoyl)glucosamine <=> Lipid X. UDP-2,3-bis(3-hydroxytetradecanoyl)glucosamine + H2O <=> UMP + Lipid X (R04549, EC 3.6.1.54). Catalysed by UDP-2,3-diacylglucosamine hydrolase: lpxH (RPSI07_2214).
5) UDP-2,3-bis(3-hydroxytetradecanoyl)glucosamine + Lipid X <=> Lipid A disaccharide. UDP-2,3-bis(3-hydroxytetradecanoyl)glucosamine + Lipid X <=> UDP + Lipid A disaccharide (R04606, EC 2.4.1.182). Catalysed by lipid-A-disaccharide synthase: lpxB (RPSI07_1945).
6) Lipid A disaccharide <=> 2,3,2'3'-Tetrakis(3-hydroxytetradecanoyl)-D-glucosaminyl-1,6-beta-D-glucosamine 1,4'-bisphosphate. ATP + Lipid A disaccharide <=> ADP + 2,3,2'3'-Tetrakis(3-hydroxytetradecanoyl)-D-glucosaminyl-1,6-beta-D-glucosamine 1,4'-bisphosphate (R04657, EC 2.7.1.130). Catalysed by tetraacyldisaccharide 4'-kinase: lpxK (RPSI07_0934).
7) 2,3,2'3'-Tetrakis(3-hydroxytetradecanoyl)-D-glucosaminyl-1,6-beta-D-glucosamine 1,4'-bisphosphate <=> 3-Deoxy-D-manno-octulosonyl-lipid IV(A). 2,3,2'3'-Tetrakis(3-hydroxytetradecanoyl)-D-glucosaminyl-1,6-beta-D-glucosamine 1,4'-bisphosphate + CMP-3-deoxy-D-manno-octulosonate <=> 3-Deoxy-D-manno-octulosonyl-lipid IV(A) + CMP (R04658, EC 2.4.99.12). Catalysed by 3-deoxy-D-manno-octulosonic-acid transferase: kdtA (RPSI07_2657).
8) 3-Deoxy-D-manno-octulosonyl-lipid IV(A) <=> KDO2-lipid IVA. 3-Deoxy-D-manno-octulosonyl-lipid IV(A) + CMP-3-deoxy-D-manno-octulosonate <=> KDO2-lipid IVA + CMP (R05074, EC 2.4.99.13). Catalysed by 3-deoxy-D-manno-octulosonic-acid transferase: kdtA.
9) KDO2-lipid IVA <=> Lauroyl-KDO2-lipid IV(A). Dodecanoyl-[acyl-carrier protein] + KDO2-lipid IVA <=> Lauroyl-KDO2-lipid IV(A) + Acyl-carrier protein (R05146, EC 2.3.1.241). Catalysed by Kdo2-lipid IVA lauroyltransferase/acyltransferase: RPSI07_0324, htrB (RPSI07_3245), RPSI07_3246.
10) Lauroyl-KDO2-lipid IV(A) <=> KDO2-lipid A. Reaction R05075. No gene is listed for this step.

## Reaction sequence 68 (genes listed for only part of it)
1) Acetyl-CoA <=> Pyruvate. Reaction R01196 or R10866. No gene is listed for this step.
2) Pyruvate <=> Phosphoenolpyruvate. ATP + Pyruvate + H2O <=> AMP + Phosphoenolpyruvate + Orthophosphate (R00199, EC 2.7.9.2). Catalysed by pyruvate, water dikinase: ppsA (RPSI07_1940).
3) Phosphoenolpyruvate <=> Oxaloacetate. Orthophosphate + Oxaloacetate <=> H2O + Phosphoenolpyruvate + CO2 (R00345, EC 4.1.1.31). Catalysed by phosphoenolpyruvate carboxylase: ppc (RPSI07_1114).
4) Oxaloacetate <=> (S)-Malate. Reaction R00342 (mdh), as in step 10 of reaction sequence 4.
5) (S)-Malate <=> Fumarate. Reaction R01082 (fumA, fumC), as in step 9 of reaction sequence 4.
6) Fumarate <=> Succinate. Reaction R02164 (sdhA, sdhB, sdhC, sdhD), as in step 8 of reaction sequence 4.
7) Succinate <=> Succinyl-CoA. Reaction R00405 (sucD, sucC), as in step 7 of reaction sequence 4.
8) Succinyl-CoA <=> 2-Oxoglutarate. Reaction R01197. No gene is listed for this step.
9) 2-Oxoglutarate <=> Isocitrate. Reaction R00267 (icd), as in step 3 of reaction sequence 4.
10) Isocitrate <=> cis-Aconitate. Reaction R01900 (acnA), as in step 2 of reaction sequence 4.
11) cis-Aconitate <=> Citrate. Reaction R01325 (acnA), as in step 2 of reaction sequence 4.
12) Citrate <=> (3S)-Citryl-CoA. Reaction R01322. No gene is listed for this step.
13) (3S)-Citryl-CoA <=> Oxaloacetate + Acetyl-CoA. Reaction R00354. No gene is listed for this step.

## Reaction sequence 69
1) Malonyl-[acyl-carrier protein] <=> Malonyl-[acp] methyl ester. S-Adenosyl-L-methionine + Malonyl-[acyl-carrier protein] <=> S-Adenosyl-L-homocysteine + Malonyl-[acp] methyl ester (R09543, EC 2.1.1.197). Catalysed by malonyl-CoA O-methyltransferase: RPSI07_3049.
2) Malonyl-[acp] methyl ester <=> 3-Ketoglutaryl-[acp] methyl ester. Malonyl-[acp] methyl ester + Malonyl-[acyl-carrier protein] <=> 3-Ketoglutaryl-[acp] methyl ester + CO2 + Acyl-carrier protein (R10115, EC 2.3.1.179, 2.3.1.41). Catalysed by 3-oxoacyl-[acyl-carrier-protein] synthase I: RPSI07_2274, RPSI07_2944; 3-oxoacyl-[acyl-carrier-protein] synthase II: fabF.
3) 3-Ketoglutaryl-[acp] methyl ester <=> 3-Hydroxyglutaryl-[acp] methyl ester. 3-Ketoglutaryl-[acp] methyl ester + NADPH + H+ <=> 3-Hydroxyglutaryl-[acp] methyl ester + NADP+ (R10116, EC 1.1.1.100). Catalysed by 3-oxoacyl-[acyl-carrier protein] reductase: RPSI07_1121, fabG.

Name of this pathway: Metabolic pathways - Ralstonia solanacearum PSI07
KEGG pathway rsl01100
